Pathway: Sulfur cycle - Chitinophaga pollutisoli
KEGG pathway cpol01320
Organism: Chitinophaga pollutisoli (Prokaryotes > Bacteria > Bacteroidota > Chitinophaga)
Projected from a reference pathway through KEGG orthologs, so not all of it need apply to this organism.
Only part of this genome's gene assignments is listed here.
Class: Pathway map

Sulfur is one of the six most common chemical elements CHNOPS that constitute living organisms. This map shows a biogeochemical cycle of sulfur compounds and how different microorganisms are responsible for chemical transformations under different environments including atmospheric, hydrospheric and lithospheric environments. Details of chemical reactions and responsible enzymes are shown in map00920 for Sulfur metabolism. Here chemical transformations are represented by KEGG modules, including sulfur reduction from elemental sulfur to hydrogen sulfide by sulfur-reducing bacteria and archaea, sulfide oxidation from hydrogen sulfide to elemental sulfur by sulfur-oxidizing phototrophs, sulfur oxidataion from thiosulfate to sulfate by sulfur-oxidizing chemotrophs, dissimilatory sulfate reduction by sulfate-reducing bacteria and archaea, and assimilatory sulfate reduction by both prokaryotes and eukaryotes excluding animals.

Assimilatory sulfate reduction, sulfate => H2S (module M00176, complete in this genome)
Step 1: Sulfate => Adenylyl sulfate. ATP + Sulfate <=> Diphosphate + Adenylyl sulfate (R00529, EC 2.7.7.4). Catalysed by sulfate adenylyltransferase subunit 1: WJU16_06815; sulfate adenylyltransferase subunit 2: cysD (WJU16_06810).
Step 2: Adenylyl sulfate => 3'-Phosphoadenylyl sulfate. Reaction R00509.
Step 3: 3'-Phosphoadenylyl sulfate => Sulfite. Thioredoxin + 3'-Phosphoadenylyl sulfate <=> Thioredoxin disulfide + Sulfite + Adenosine 3',5'-bisphosphate (R02021, EC 1.8.4.8). Catalysed by phosphoadenosine phosphosulfate reductase: WJU16_06805.
Step 4: Sulfite => Hydrogen sulfide. Reaction R00858 or R00859.

Modules complete in this genome
* Assimilatory sulfate reduction, sulfate => H2S (M00176)
